Cardiolipin Biosynthesis CL(18:2(9Z,12Z)/18:3(9Z,12Z,15Z)/20:1(11Z)/20:1(13Z)) (SMP0081978, PW082994)

Organism: Arabidopsis thaliana
Category: Metabolite Pathway / Metabolic

Summary:
Cardiolipin (CL) is an important component of the inner mitochondrial membrane, and it is essential for the optimal function of numerous enzymes that are involved in mitochondrial energy metabolism (Wikipedia). Cardiolipin biosynthesis occurs mainly in the mitochondria. All membrane-localized enzymes are coloured dark green in the image. First, dihydroxyacetone phosphate (or glycerone phosphate) from glycolysis is used by the chloroplastic enzyme glycerol-3-phosphate dehydrogenase [NAD(+)] to synthesize sn-glycerol 3-phosphate. Second, the mitochondrial enzyme glycerol-3-phosphate acyltransferase esterifies an acyl-group to the sn-1 position of sn-glycerol 3-phosphate to form 1-acyl-sn-glycerol 3-phosphate (lysophosphatidic acid or LPA). Third, the enzyme 1-acyl-sn-glycerol-3-phosphate acyltransferase converts LPA into phosphatidic acid (PA or 1,2-diacyl-sn-glycerol 3-phosphate) by esterifying an acyl-group to the sn-2 position of the glycerol backbone. PA is then transferred to the inner mitochondrial membrane to continue cardiolipin synthesis. Fourth, magnesium-dependent phosphatidate cytidylyltransferase catalyzes the conversion of PA into CDP-diacylglycerol. Fifth, CDP-diacylglycerol--glycerol-3-phosphate 3-phosphatidyltransferase synthesizes phosphatidylglycerophosphate (PGP). Sixth, phosphatidylglycerophosphatase and protein-tyrosine phosphatase dephosphorylates PGP to form phosphatidylglycerol (PG). Last, cardiolipin synthase catalyzes the synthesis of cardiolipin by transferring a phosphatidyl group from a second CDP-diacylglycerol to PG. It requires a divalent metal cation cofactor.

Reactions and transport:
1. NADH + Dihydroxyacetone phosphate + Hydrogen Ion => NAD + Glycerol 3-phosphate; catalysed by Glycerol-3-phosphate dehydrogenase [NAD(+)], chloroplastic (DHAPRD)
2. Linoleoyl-CoA + Glycerol 3-phosphate => Coenzyme A + LPA(18:2(9Z,12Z)/0:0); catalysed by glycerol-3-phosphate acyltransferase 1 (GPAT1)
3. alpha-Linolenoyl-CoA + LPA(18:2(9Z,12Z)/0:0) => PA(18:2(9Z,12Z)/18:3(9Z,12Z,15Z)) + Coenzyme A; catalysed by 1-acyl-sn-glycerol-3-phosphate acyltransferase 3 (LPAT3)
4. Transport: PA(18:2(9Z,12Z)/18:3(9Z,12Z,15Z)) [Mitochondrial Outer Membrane] => PA(18:2(9Z,12Z)/18:3(9Z,12Z,15Z)) [Mitochondrial Inner Membrane]
5. PA(18:2(9Z,12Z)/18:3(9Z,12Z,15Z)) + Cytidine triphosphate => CDP-DG(18:2(9Z,12Z)/18:3(9Z,12Z,15Z)) + Pyrophosphate; catalysed by Phosphatidate cytidylyltransferase 1 (CDS1); EC 2.7.7.41
6. CDP-DG(18:2(9Z,12Z)/18:3(9Z,12Z,15Z)) + Glycerol 3-phosphate => Cytidine monophosphate + PGP(18:2(9Z,12Z)/18:3(9Z,12Z,15Z)); catalysed by CDP-diacylglycerol--glycerol-3-phosphate 3-phosphatidyltransferase 1, chloroplastic (PGP1); EC 2.7.8.5
7. Water + PGP(18:2(9Z,12Z)/18:3(9Z,12Z,15Z)) => PG(18:2(9Z,12Z)/18:3(9Z,12Z,15Z)) + Phosphate; catalysed by Putative dual specificity protein phosphatase DSP8 (AT2G35680)
8. PG(18:2(9Z,12Z)/18:3(9Z,12Z,15Z)) + CDP-DG(20:1(11Z)/20:1(13Z)) => Cytidine monophosphate + CL(18:2(9Z,12Z)/18:3(9Z,12Z,15Z)/20:1(11Z)/20:1(13Z)); catalysed by Cardiolipin synthase (CMP-forming), mitochondrial (CLS)

Linked pathways:
Glycolysis via Dihydroxyacetone phosphate

Proteins:
Cardiolipin synthase (CMP-forming), mitochondrial (CLS, Q93YW7); Phosphatidate cytidylyltransferase 1 (CDS1, O04928); 1-acyl-sn-glycerol-3-phosphate acyltransferase 3 (LPAT3, Q9SYC8); Putative dual specificity protein phosphatase DSP8 (AT2G35680, Q9ZQP1); glycerol-3-phosphate acyltransferase 1 (GPAT1, Q9SHJ5); CDP-diacylglycerol--glycerol-3-phosphate 3-phosphatidyltransferase 1, chloroplastic (PGP1, O80952); Glycerol-3-phosphate dehydrogenase [NAD(+)] 1, chloroplastic (DHAPRD, Q9SCX9)

Metabolites:
CDP-DG(18:2(9Z,12Z)/18:3(9Z,12Z,15Z)); CDP-DG(20:1(11Z)/20:1(13Z)); CL(18:2(9Z,12Z)/18:3(9Z,12Z,15Z)/20:1(11Z)/20:1(13Z)); Coenzyme A; Cytidine monophosphate; Cytidine triphosphate; Dihydroxyacetone phosphate; Glycerol 3-phosphate; Hydrogen Ion; LPA(18:2(9Z,12Z)/0:0); Linoleoyl-CoA; NAD; NADH; PA(18:2(9Z,12Z)/18:3(9Z,12Z,15Z)); PG(18:2(9Z,12Z)/18:3(9Z,12Z,15Z)); PGP(18:2(9Z,12Z)/18:3(9Z,12Z,15Z)); Phosphate; Pyrophosphate; Water; alpha-Linolenoyl-CoA

References:
PMID 22409430, PMID 22303259, PMID 9628582, PMID 27862469, PMID 14593172, PMID 12897259, PMID 11130712, PMID 14993207, PMID 9085581, PMID 12068104, PMID 10617197